A KEGG organism pathway
Organism: Vreelandella sp. F11 (Prokaryotes > Bacteria > other Gammaproteobacteria > Vreelandella)
Projected from a reference pathway through KEGG orthologs, so not all of it need apply to this organism.
Only part of this genome's gene assignments is listed here. (part 2 of 2)

Further reactions:
- 4-Methylcatechol <=> 3-Methyl-cis,cis-hexadienedioate. 4-Methylcatechol + Oxygen <=> 3-Methyl-cis,cis-hexadienedioate (R05299, EC 1.13.11.1). Catalysed by catechol 1,2-dioxygenase: catA.
- L-Glutamate <=> L-Glutamine. 2 L-Glutamate + NADP+ <=> L-Glutamine + 2-Oxoglutarate + NADPH + H+ (R00114, EC 1.4.1.13). Catalysed by glutamate synthase (NADPH) large chain: gltB.
- 2-Oxoglutarate <=> Succinyl-CoA. 2-Oxoglutarate + CoA + NAD+ <=> Succinyl-CoA + CO2 + NADH + H+ (R08549, EC 1.2.1.105). Catalysed by 2-oxoglutarate dehydrogenase E2 component (dihydrolipoamide succinyltransferase): odhB (ACFIOZ_06295).
- 4-Aminobutanoate <=> Succinate semialdehyde. 4-Aminobutanoate + 2-Oxoglutarate <=> Succinate semialdehyde + L-Glutamate (R01648, EC 2.6.1.19). Catalysed by 4-aminobutyrate aminotransferase / (S)-3-amino-2-methylpropionate transaminase / 5-aminovalerate transaminase: gabT.
- L-Glutamate <=> L-Glutamyl-tRNA(Glu). tRNA(Glu) + L-Glutamate + ATP <=> L-Glutamyl-tRNA(Glu) + Diphosphate + AMP (R05578, EC 6.1.1.17). Catalysed by glutamyl-tRNA synthetase: gltX (ACFIOZ_06250).
- L-Glutamyl-tRNA(Glu) <=> (S)-4-Amino-5-oxopentanoate. L-Glutamyl-tRNA(Glu) + NADPH + H+ <=> (S)-4-Amino-5-oxopentanoate + tRNA(Glu) + NADP+ (R04109, EC 1.2.1.70). Catalysed by glutamyl-tRNA reductase: hemA (ACFIOZ_15015).
- 5-Aminolevulinate <=> Porphobilinogen. 2 5-Aminolevulinate <=> Porphobilinogen + 2 H2O (R00036, EC 4.2.1.24). Catalysed by porphobilinogen synthase: hemB (ACFIOZ_17270).
- Porphobilinogen <=> Hydroxymethylbilane. 4 Porphobilinogen + H2O <=> Hydroxymethylbilane + 4 Ammonia (R00084, EC 2.5.1.61). Catalysed by hydroxymethylbilane synthase: hemC (ACFIOZ_21165).
- Uroporphyrinogen III <=> Precorrin 2. 2 S-Adenosyl-L-methionine + Uroporphyrinogen III <=> 2 S-Adenosyl-L-homocysteine + Precorrin 2 (R03194, EC 2.1.1.107). Catalysed by uroporphyrin-III C-methyltransferase: cobA (ACFIOZ_05105), cobA (ACFIOZ_12030).
- D-Fructose 6-phosphate <=> D-Fructose 1,6-bisphosphate. Diphosphate + D-Fructose 6-phosphate <=> Orthophosphate + D-Fructose 1,6-bisphosphate (R00764, EC 2.7.1.90). Catalysed by ATP-dependent phosphofructokinase / diphosphate-dependent phosphofructokinase: ACFIOZ_09870.
- L-Serine <=> O-Acetyl-L-serine. L-Serine + Acetyl-CoA <=> O-Acetyl-L-serine + CoA (R00586, EC 2.3.1.30). Catalysed by serine O-acetyltransferase: cysE (ACFIOZ_03260), epsC (ACFIOZ_21675).
- L-Serine <=> 5,10-Methylenetetrahydromethanopterin. L-Serine + 5,6,7,8-Tetrahydromethanopterin <=> 5,10-Methylenetetrahydromethanopterin + Glycine + H2O (R09099, EC 2.1.2.1). Catalysed by glycine hydroxymethyltransferase: glyA.
- 2-Phospho-D-glycerate <=> 3-Phospho-D-glycerate (R01518, EC 5.4.2.12). Catalysed by 2,3-bisphosphoglycerate-independent phosphoglycerate mutase: gpmI (ACFIOZ_00160).
- alpha-D-Glucose 6-phosphate <=> beta-D-Fructose 6-phosphate (R02740, EC 5.3.1.9). Catalysed by glucose-6-phosphate isomerase: pgi.
- Toluate <=> cis-1,2-Dihydroxy-4-methylcyclohexa-3,5-diene-1-carboxylate. Toluate + Oxygen + NADPH + H+ <=> cis-1,2-Dihydroxy-4-methylcyclohexa-3,5-diene-1-carboxylate + NADP+ (R05291, EC 1.14.12.-). Catalysed by benzoate/toluate 1,2-dioxygenase subunit beta: benB; benzoate/toluate 1,2-dioxygenase reductase component: benC.
- cis-1,2-Dihydroxy-4-methylcyclohexa-3,5-diene-1-carboxylate <=> 4-Methylcatechol. cis-1,2-Dihydroxy-4-methylcyclohexa-3,5-diene-1-carboxylate + NADP+ <=> 4-Methylcatechol + CO2 + NADPH + H+ (R05293, EC 1.3.1.67). Catalysed by dihydroxycyclohexadiene carboxylate dehydrogenase: benD.
- Homogentisate <=> 4-Maleylacetoacetate. Homogentisate + Oxygen <=> 4-Maleylacetoacetate (R02519, EC 1.13.11.5). Catalysed by homogentisate 1,2-dioxygenase: hmgA (ACFIOZ_20245).
- 4-Maleylacetoacetate <=> 4-Fumarylacetoacetate (R03181, EC 5.2.1.2). Catalysed by maleylacetoacetate isomerase: maiA (ACFIOZ_20255).
- 3,4-Dihydroxybenzoate <=> 3-Carboxy-cis,cis-muconate. 3,4-Dihydroxybenzoate + Oxygen <=> 3-Carboxy-cis,cis-muconate (R01631, EC 1.13.11.3). Catalysed by protocatechuate 3,4-dioxygenase, alpha subunit: pcaG (ACFIOZ_21450); protocatechuate 3,4-dioxygenase, beta subunit: pcaH (ACFIOZ_21455).
- Formate <=> CO2. Formate + NAD+ <=> H+ + CO2 + NADH (R00519, EC 1.17.1.9). Catalysed by formate dehydrogenase iron-sulfur subunit: fdh3B (ACFIOZ_18700).
- 4-Hydroxybenzoate <=> 3,4-Dihydroxybenzoate. 4-Hydroxybenzoate + Oxygen + NADPH + H+ <=> 3,4-Dihydroxybenzoate + NADP+ + H2O (R01298, EC 1.14.13.2). Catalysed by p-hydroxybenzoate 3-monooxygenase: pobA (ACFIOZ_21295).
- Benzoate <=> (1R,6S)-1,6-Dihydroxycyclohexa-2,4-diene-1-carboxylate. Benzoate + NADPH + H+ + Oxygen <=> (1R,6S)-1,6-Dihydroxycyclohexa-2,4-diene-1-carboxylate + NADP+ (R05622, EC 1.14.12.10). Catalysed by benzoate/toluate 1,2-dioxygenase subunit beta: benB; benzoate/toluate 1,2-dioxygenase reductase component: benC.
- Formaldehyde <=> Formate. Formaldehyde + NAD+ + H2O <=> Formate + NADH + H+ (R00604, EC 1.2.1.46). Catalysed by glutathione-independent formaldehyde dehydrogenase: fdhA (ACFIOZ_20050).
- S-(Hydroxymethyl)glutathione <=> S-Formylglutathione. S-(Hydroxymethyl)glutathione + NAD+ <=> S-Formylglutathione + NADH + H+ (R06983, EC 1.1.1.284). Catalysed by S-(hydroxymethyl)glutathione dehydrogenase / alcohol dehydrogenase: ACFIOZ_04290.
- S-Formylglutathione <=> Formate. S-Formylglutathione + H2O <=> Formate + Glutathione (R00527, EC 3.1.2.12). Catalysed by S-formylglutathione hydrolase: fghA (ACFIOZ_16010).
- Salicylate <=> Catechol. Salicylate + Oxygen + NADH + H+ <=> Catechol + CO2 + NAD+ + H2O (R00818, EC 1.14.13.1). Catalysed by salicylate hydroxylase: salA (ACFIOZ_21275).
- 2-Dehydro-3-deoxy-D-gluconate <=> (4S)-4,6-Dihydroxy-2,5-dioxohexanoate. 2-Dehydro-3-deoxy-D-gluconate + NAD+ <=> (4S)-4,6-Dihydroxy-2,5-dioxohexanoate + NADH + H+ (R01542, EC 1.1.1.127). Catalysed by 2-dehydro-3-deoxy-D-gluconate 5-dehydrogenase: kduD (ACFIOZ_07765).
- 5-Hydroxyectoine <=> (2S,3S)-2-Acetamido-3-hydroxy-4-aminobutyrate. 5-Hydroxyectoine + H2O <=> (2S,3S)-2-Acetamido-3-hydroxy-4-aminobutyrate (R13638, EC 3.5.4.44). Catalysed by ectoine hydrolase: doeA.
- (2S,3S)-2-Acetamido-3-hydroxy-4-aminobutyrate <=> 4-Amino-L-allothreonine. (2S,3S)-2-Acetamido-3-hydroxy-4-aminobutyrate + H2O <=> 4-Amino-L-allothreonine + Acetate (R13639, EC 3.5.1.125). Catalysed by N2-acetyl-L-2,4-diaminobutanoate deacetylase: doeB.
- 3-Hydroxypimeloyl-CoA <=> 3-Oxopimeloyl-CoA. 3-Hydroxypimeloyl-CoA + NAD+ <=> 3-Oxopimeloyl-CoA + NADH + H+ (R05305, EC 1.1.1.35). Catalysed by 3-hydroxyacyl-CoA dehydrogenase / enoyl-CoA hydratase / 3-hydroxybutyryl-CoA epimerase / enoyl-CoA isomerase: fadB; 3-hydroxyacyl-CoA dehydrogenase: ACFIOZ_19955.
- 3-Oxopimeloyl-CoA <=> Glutaryl-CoA. 3-Oxopimeloyl-CoA + CoA <=> Glutaryl-CoA + Acetyl-CoA (R05586, EC 2.3.1.16). Catalysed by acetyl-CoA acyltransferase: fadA.
- Xanthine <=> Urate. Xanthine + NAD+ + H2O <=> Urate + NADH + H+ (R02103, EC 1.17.1.4). Catalysed by xanthine dehydrogenase YagR molybdenum-binding subunit: paoC (ACFIOZ_20940); xanthine dehydrogenase YagS FAD-binding subunit: ACFIOZ_20945.
- 5-Hydroxyisourate <=> 5-Hydroxy-2-oxo-4-ureido-2,5-dihydro-1H-imidazole-5-carboxylate. 5-Hydroxyisourate + H2O <=> 5-Hydroxy-2-oxo-4-ureido-2,5-dihydro-1H-imidazole-5-carboxylate (R06601, EC 3.5.2.17). Catalysed by 5-hydroxyisourate hydrolase: uraH (ACFIOZ_16790).
- (S)-Allantoin <=> Allantoate. (S)-Allantoin + H2O <=> Allantoate (R02425, EC 3.5.2.5). Catalysed by allantoinase: puuE (ACFIOZ_16705).
- Urea <=> HCO3- + Ammonia. Urea + 2 H2O <=> HCO3- + 2 Ammonia (R13420, EC 3.5.1.5). Catalysed by urease subunit alpha: ureC (ACFIOZ_20495); urease subunit gamma: ureA (ACFIOZ_20505).
- Ammonia <=> L-Glutamine. ATP + L-Glutamate + Ammonia <=> ADP + Orthophosphate + L-Glutamine (R00253, EC 6.3.1.2). Catalysed by glutamine synthetase: glnA (ACFIOZ_01205).
- 3'-Phosphoadenylyl sulfate <=> Adenylyl sulfate. 3'-Phosphoadenylyl sulfate + H2O <=> Adenylyl sulfate + Orthophosphate (R00508, EC 3.1.3.7). Catalysed by 3'(2'), 5'-bisphosphate nucleotidase: cysQ (ACFIOZ_07355).
- Thiosulfate <=> Sulfite. Thiosulfate + Cyanide ion <=> Sulfite + Thiocyanate (R01931, EC 2.8.1.1). Catalysed by thiosulfate/3-mercaptopyruvate sulfurtransferase: ACFIOZ_01565.
- D-Glucose 1-phosphate <=> UDP-glucose. UTP + D-Glucose 1-phosphate <=> Diphosphate + UDP-glucose (R00289, EC 2.7.7.9). Catalysed by UTP--glucose-1-phosphate uridylyltransferase: galU (ACFIOZ_10600).
- O-Phospho-L-serine <=> L-Serine. O-Phospho-L-serine + H2O <=> L-Serine + Orthophosphate (R00582, EC 3.1.3.3). Catalysed by phosphoserine phosphatase: serB (ACFIOZ_07985).
- (R)-Lactate <=> Pyruvate. (R)-Lactate + NAD+ <=> Pyruvate + NADH + H+ (R00704, EC 1.1.1.28). Catalysed by D-lactate dehydrogenase (quinone): dld (ACFIOZ_03175).
- Ethanol <=> Acetaldehyde. Ethanol + NAD+ <=> Acetaldehyde + NADH + H+ (R00754, EC 1.1.1.1). Catalysed by alcohol dehydrogenase: ACFIOZ_21780; S-(hydroxymethyl)glutathione dehydrogenase / alcohol dehydrogenase: ACFIOZ_04290; alcohol dehydrogenase, propanol-preferring: adhP (ACFIOZ_16510).
- D-Fructose 1-phosphate <=> Glycerone phosphate. D-Fructose 1-phosphate <=> Glycerone phosphate + D-Glyceraldehyde (R02568, EC 4.1.2.13). Catalysed by fructose-bisphosphate aldolase, class II: fba.
- beta-D-Glucose <=> beta-D-Glucose 6-phosphate. ATP + beta-D-Glucose <=> ADP + beta-D-Glucose 6-phosphate (R01600, EC 2.7.1.2). Catalysed by glucokinase: glk (ACFIOZ_13005).
- alpha-D-Glucose <=> alpha-D-Glucose 6-phosphate. ATP + alpha-D-Glucose <=> ADP + alpha-D-Glucose 6-phosphate (R01786, EC 2.7.1.2). Catalysed by glucokinase: glk.
- D-Glucose 1-phosphate <=> alpha-D-Glucose 6-phosphate (R00959, EC 5.4.2.2). Catalysed by phosphoglucomutase: pgm (ACFIOZ_07375); phosphomannomutase / phosphoglucomutase: ACFIOZ_02470.
- Butanoyl-CoA <=> Crotonoyl-CoA. Butanoyl-CoA + NAD+ <=> Crotonoyl-CoA + NADH + H+ (R01171, EC 1.3.1.44). Catalysed by enoyl-[acyl-carrier protein] reductase / trans-2-enoyl-CoA reductase (NAD+): fabV (ACFIOZ_15520).
- myo-Inositol <=> 2,4,6/3,5-Pentahydroxycyclohexanone. myo-Inositol + NAD+ <=> 2,4,6/3,5-Pentahydroxycyclohexanone + NADH + H+ (R01183, EC 1.1.1.18). Catalysed by myo-inositol 2-dehydrogenase / D-chiro-inositol 1-dehydrogenase: iolG (ACFIOZ_19630).
- 2,4,6/3,5-Pentahydroxycyclohexanone <=> 3D-3,5/4-Trihydroxycyclohexane-1,2-dione. 2,4,6/3,5-Pentahydroxycyclohexanone <=> 3D-3,5/4-Trihydroxycyclohexane-1,2-dione + H2O (R02782, EC 4.2.1.44). Catalysed by inosose dehydratase: iolE (ACFIOZ_19590).
- 2-Deoxy-5-keto-D-gluconic acid <=> 2-Deoxy-5-keto-D-gluconic acid 6-phosphate. 2-Deoxy-5-keto-D-gluconic acid + ATP <=> 2-Deoxy-5-keto-D-gluconic acid 6-phosphate + ADP (R05661, EC 2.7.1.92). Catalysed by 5-dehydro-2-deoxygluconokinase: iolC (ACFIOZ_19600).
- D-Glucuronate <=> D-Fructuronate (R01482, EC 5.3.1.12). Catalysed by glucuronate isomerase: uxaC.
- Pyridoxamine <=> Pyridoxal. Pyridoxamine + H2O + Oxygen <=> Pyridoxal + Ammonia + Hydrogen peroxide (R01710, EC 1.4.3.5). Catalysed by pyridoxamine 5'-phosphate oxidase: pdxH (ACFIOZ_10760).
- Pyridoxine <=> Pyridoxal. Pyridoxine + Oxygen <=> Pyridoxal + Hydrogen peroxide (R01711, EC 1.4.3.5). Catalysed by pyridoxamine 5'-phosphate oxidase: pdxH.
- O-Phospho-L-homoserine <=> L-Threonine. O-Phospho-L-homoserine + H2O <=> L-Threonine + Orthophosphate (R01466, EC 4.2.3.1). Catalysed by threonine synthase: ACFIOZ_05810.
- L-Homoserine <=> L-Aspartate 4-semialdehyde. L-Homoserine + NAD+ <=> L-Aspartate 4-semialdehyde + NADH + H+ (R01773, EC 1.1.1.3). Catalysed by homoserine dehydrogenase: ACFIOZ_02340.
- L-Homoserine <=> L-Aspartate 4-semialdehyde. L-Homoserine + NADP+ <=> L-Aspartate 4-semialdehyde + NADPH + H+ (R01775, EC 1.1.1.3). Catalysed by homoserine dehydrogenase: ACFIOZ_02340.
- N-Succinyl-LL-2,6-diaminoheptanedioate <=> LL-2,6-Diaminoheptanedioate. N-Succinyl-LL-2,6-diaminoheptanedioate + H2O <=> Succinate + LL-2,6-Diaminoheptanedioate (R02734, EC 3.5.1.18). Catalysed by succinyl-diaminopimelate desuccinylase: dapE (ACFIOZ_02535).
- LL-2,6-Diaminoheptanedioate <=> meso-2,6-Diaminoheptanedioate (R02735, EC 5.1.1.7). Catalysed by diaminopimelate epimerase: dapF (ACFIOZ_21140).
- meso-2,6-Diaminoheptanedioate <=> L-Lysine. meso-2,6-Diaminoheptanedioate <=> L-Lysine + CO2 (R00451, EC 4.1.1.20). Catalysed by diaminopimelate decarboxylase: lysA (ACFIOZ_21145).
- 7-Methyl-3-oxo-6-octenoyl-CoA <=> 5-Methylhex-4-enoyl-CoA + Acetyl-CoA. 7-Methyl-3-oxo-6-octenoyl-CoA + CoA <=> 5-Methylhex-4-enoyl-CoA + Acetyl-CoA (R08091, EC 2.3.1.16). Catalysed by acetyl-CoA acyltransferase: fadA.
- (2E)-5-Methylhexa-2,4-dienoyl-CoA <=> 3-Hydroxy-5-methylhex-4-enoyl-CoA. (2E)-5-Methylhexa-2,4-dienoyl-CoA + H2O <=> 3-Hydroxy-5-methylhex-4-enoyl-CoA (R08093, EC 4.2.1.17). Catalysed by enoyl-CoA hydratase: paaF; 3-hydroxyacyl-CoA dehydrogenase / enoyl-CoA hydratase / 3-hydroxybutyryl-CoA epimerase / enoyl-CoA isomerase: fadB.
- 3-Hydroxy-5-methylhex-4-enoyl-CoA <=> 5-Methyl-3-oxo-4-hexenoyl-CoA. 3-Hydroxy-5-methylhex-4-enoyl-CoA + NAD+ <=> 5-Methyl-3-oxo-4-hexenoyl-CoA + NADH + H+ (R08094, EC 1.1.1.35). Catalysed by 3-hydroxyacyl-CoA dehydrogenase / enoyl-CoA hydratase / 3-hydroxybutyryl-CoA epimerase / enoyl-CoA isomerase: fadB.
- 5-Methyl-3-oxo-4-hexenoyl-CoA <=> 3-Methylcrotonyl-CoA. 5-Methyl-3-oxo-4-hexenoyl-CoA + CoA <=> 3-Methylcrotonyl-CoA + Acetyl-CoA (R08095, EC 2.3.1.16). Catalysed by acetyl-CoA acyltransferase: fadA.
- O-Phospho-L-serine <=> 3-Phosphonooxypyruvate. O-Phospho-L-serine + 2-Oxoglutarate <=> 3-Phosphonooxypyruvate + L-Glutamate (R04173, EC 2.6.1.52). Catalysed by phosphoserine aminotransferase: serC (ACFIOZ_09990).
- 2,3,4,5-Tetrahydrodipicolinate <=> (2S,4S)-4-Hydroxy-2,3,4,5-tetrahydrodipicolinate. 2,3,4,5-Tetrahydrodipicolinate + NAD+ + H2O <=> (2S,4S)-4-Hydroxy-2,3,4,5-tetrahydrodipicolinate + NADH + H+ (R04198, EC 1.17.1.8). Catalysed by 4-hydroxy-tetrahydrodipicolinate reductase: dapB (ACFIOZ_01715).
- 2,3,4,5-Tetrahydrodipicolinate <=> (2S,4S)-4-Hydroxy-2,3,4,5-tetrahydrodipicolinate. 2,3,4,5-Tetrahydrodipicolinate + NADP+ + H2O <=> (2S,4S)-4-Hydroxy-2,3,4,5-tetrahydrodipicolinate + NADPH + H+ (R04199, EC 1.17.1.8). Catalysed by 4-hydroxy-tetrahydrodipicolinate reductase: dapB.
- 2,3,4,5-Tetrahydrodipicolinate <=> N-Succinyl-2-L-amino-6-oxoheptanedioate. Succinyl-CoA + 2,3,4,5-Tetrahydrodipicolinate + H2O <=> CoA + N-Succinyl-2-L-amino-6-oxoheptanedioate (R04365, EC 2.3.1.117). Catalysed by 2,3,4,5-tetrahydropyridine-2,6-dicarboxylate N-succinyltransferase: dapD (ACFIOZ_02540).
- Chloroacetic acid <=> Glycolate. Chloroacetic acid + H2O <=> Glycolate + Hydrochloric acid (R05287, EC 3.8.1.2). Catalysed by 2-haloacid dehalogenase: ACFIOZ_14775, ACFIOZ_19420.
- trans-3-Chloro-2-propene-1-ol <=> trans-3-Chloroallyl aldehyde. trans-3-Chloro-2-propene-1-ol + NAD+ <=> trans-3-Chloroallyl aldehyde + NADH + H+ (R05233, EC 1.1.1.1). Catalysed by alcohol dehydrogenase: ACFIOZ_21780; S-(hydroxymethyl)glutathione dehydrogenase / alcohol dehydrogenase: ACFIOZ_04290; alcohol dehydrogenase, propanol-preferring: adhP.
- cis-3-Chloro-2-propene-1-ol <=> cis-3-Chloroallyl aldehyde. cis-3-Chloro-2-propene-1-ol + NAD+ <=> cis-3-Chloroallyl aldehyde + NADH + H+ (R05234, EC 1.1.1.1). Catalysed by alcohol dehydrogenase: ACFIOZ_21780; S-(hydroxymethyl)glutathione dehydrogenase / alcohol dehydrogenase: ACFIOZ_04290; alcohol dehydrogenase, propanol-preferring: adhP.
- Benzoylacetyl-CoA <=> Benzoyl-CoA. Benzoylacetyl-CoA + CoA <=> Benzoyl-CoA + Acetyl-CoA (R05506, EC 2.3.1.16). Catalysed by acetyl-CoA acyltransferase: fadA.
- 4-Chlorocatechol <=> 3-Chloro-cis,cis-muconate. 4-Chlorocatechol + Oxygen <=> 3-Chloro-cis,cis-muconate (R04258, EC 1.13.11.1). Catalysed by catechol 1,2-dioxygenase: catA.
- 1-Hydroxy-2-naphthoate <=> Naphthalene-1,2-diol. 1-Hydroxy-2-naphthoate + NADH + H+ + Oxygen <=> Naphthalene-1,2-diol + CO2 + NAD+ + H2O (R05632, EC 1.14.13.1). Catalysed by salicylate hydroxylase: salA.
- 3-Methylsalicylate <=> 2,3-Dihydroxytoluene. 3-Methylsalicylate + Oxygen + NADH + H+ <=> 2,3-Dihydroxytoluene + NAD+ + CO2 + H2O (R06915, EC 1.14.13.1). Catalysed by salicylate hydroxylase: salA.
- 1-Hydroxymethylnaphthalene <=> 1-Naphthaldehyde. 1-Hydroxymethylnaphthalene + NAD+ <=> 1-Naphthaldehyde + NADH + H+ (R06917, EC 1.1.1.1). Catalysed by alcohol dehydrogenase: ACFIOZ_21780; S-(hydroxymethyl)glutathione dehydrogenase / alcohol dehydrogenase: ACFIOZ_04290; alcohol dehydrogenase, propanol-preferring: adhP.
- (2-Naphthyl)methanol <=> 2-Naphthaldehyde. (2-Naphthyl)methanol + NAD+ <=> 2-Naphthaldehyde + NADH + H+ (R06927, EC 1.1.1.1). Catalysed by alcohol dehydrogenase: ACFIOZ_21780; S-(hydroxymethyl)glutathione dehydrogenase / alcohol dehydrogenase: ACFIOZ_04290; alcohol dehydrogenase, propanol-preferring: adhP.
- 4-Hydroxymethylsalicylate <=> 4-Hydroxymethylcatechol. 4-Hydroxymethylsalicylate + Oxygen + NADH + H+ <=> 4-Hydroxymethylcatechol + NAD+ + H2O + CO2 (R06936, EC 1.14.13.1). Catalysed by salicylate hydroxylase: salA.
- 4-Methylsalicylate <=> 4-Methylcatechol. 4-Methylsalicylate + Oxygen + NADH + H+ <=> 4-Methylcatechol + NAD+ + H2O + CO2 (R06939, EC 1.14.13.1). Catalysed by salicylate hydroxylase: salA.
- 2-Fluorobenzoate <=> 2-Fluorocyclohexadiene-cis,cis-1,2-diol-1-carboxylate. 2-Fluorobenzoate + NADH + H+ + Oxygen <=> 2-Fluorocyclohexadiene-cis,cis-1,2-diol-1-carboxylate + NAD+ (R08100, EC 1.14.12.10). Catalysed by benzoate/toluate 1,2-dioxygenase subunit beta: benB; benzoate/toluate 1,2-dioxygenase reductase component: benC.
- 2-Fluorobenzoate <=> 6-Fluorocyclohexadiene-cis,cis-1,2-diol-1-carboxylate. 2-Fluorobenzoate + NADH + H+ + Oxygen <=> 6-Fluorocyclohexadiene-cis,cis-1,2-diol-1-carboxylate + NAD+ (R08101, EC 1.14.12.10). Catalysed by benzoate/toluate 1,2-dioxygenase subunit beta: benB; benzoate/toluate 1,2-dioxygenase reductase component: benC.
- 3-Fluorocatechol <=> 2-Fluoro-cis,cis-muconate. 3-Fluorocatechol + Oxygen <=> 2-Fluoro-cis,cis-muconate (R08114, EC 1.13.11.1). Catalysed by catechol 1,2-dioxygenase: catA.
- 4-Fluorocatechol <=> 3-Fluoro-cis,cis-muconate. 4-Fluorocatechol + Oxygen <=> 3-Fluoro-cis,cis-muconate (R08115, EC 1.13.11.1). Catalysed by catechol 1,2-dioxygenase: catA.
- 3-Fluorobenzoate <=> 3-Fluorocyclohexadiene-cis,cis-1,2-diol-1-carboxylate. 3-Fluorobenzoate + NADH + Oxygen + H+ <=> 3-Fluorocyclohexadiene-cis,cis-1,2-diol-1-carboxylate + NAD+ (R08108, EC 1.14.12.10). Catalysed by benzoate/toluate 1,2-dioxygenase subunit beta: benB; benzoate/toluate 1,2-dioxygenase reductase component: benC.
- 3-Fluorocyclohexadiene-cis,cis-1,2-diol-1-carboxylate <=> 3-Fluorocatechol. 3-Fluorocyclohexadiene-cis,cis-1,2-diol-1-carboxylate + NAD+ <=> 3-Fluorocatechol + NADH + CO2 + H+ (R08111, EC 1.3.1.25). Catalysed by dihydroxycyclohexadiene carboxylate dehydrogenase: benD.
- 3-Fluorobenzoate <=> 5-Fluorocyclohexadiene-cis,cis-1,2-diol-1-carboxylate. 3-Fluorobenzoate + NADH + H+ + Oxygen <=> 5-Fluorocyclohexadiene-cis,cis-1,2-diol-1-carboxylate + NAD+ (R08109, EC 1.14.12.10). Catalysed by benzoate/toluate 1,2-dioxygenase subunit beta: benB; benzoate/toluate 1,2-dioxygenase reductase component: benC.
- 5-Fluorocyclohexadiene-cis,cis-1,2-diol-1-carboxylate <=> 4-Fluorocatechol. 5-Fluorocyclohexadiene-cis,cis-1,2-diol-1-carboxylate + NAD+ <=> 4-Fluorocatechol + NADH + CO2 + H+ (R08112, EC 1.3.1.25). Catalysed by dihydroxycyclohexadiene carboxylate dehydrogenase: benD.
- 4-Fluorobenzoate <=> 4-Fluorocyclohexadiene-cis,cis-1,2-diol-1-carboxylate. 4-Fluorobenzoate + NADH + H+ + Oxygen <=> 4-Fluorocyclohexadiene-cis,cis-1,2-diol-1-carboxylate + NAD+ (R08110, EC 1.14.12.10). Catalysed by benzoate/toluate 1,2-dioxygenase subunit beta: benB; benzoate/toluate 1,2-dioxygenase reductase component: benC.
- 4-Fluorocyclohexadiene-cis,cis-1,2-diol-1-carboxylate <=> 4-Fluorocatechol. 4-Fluorocyclohexadiene-cis,cis-1,2-diol-1-carboxylate + NAD+ <=> 4-Fluorocatechol + NADH + CO2 + H+ (R08113, EC 1.3.1.25). Catalysed by dihydroxycyclohexadiene carboxylate dehydrogenase: benD.
- L-Fuconate <=> 2-Dehydro-3-deoxy-L-fuconate. L-Fuconate <=> 2-Dehydro-3-deoxy-L-fuconate + H2O (R03688, EC 4.2.1.68). Catalysed by L-fuconate dehydratase: ACFIOZ_18385.
- Tetrachlorocatechol <=> Tetrachloro-cis,cis-muconate. Tetrachlorocatechol + Oxygen <=> Tetrachloro-cis,cis-muconate (R09134, EC 1.13.11.1). Catalysed by catechol 1,2-dioxygenase: catA.
- 1D-chiro-Inositol <=> 1-Keto-D-chiro-inositol. 1D-chiro-Inositol + NAD+ <=> 1-Keto-D-chiro-inositol + NADH + H+ (R09951, EC 1.1.1.369). Catalysed by myo-inositol 2-dehydrogenase / D-chiro-inositol 1-dehydrogenase: iolG.
- 3,24-Dioxocholest-4-en-26-oyl-CoA <=> 3-Oxochol-4-en-24-oyl-CoA. 3,24-Dioxocholest-4-en-26-oyl-CoA + CoA <=> 3-Oxochol-4-en-24-oyl-CoA + Propanoyl-CoA (R13467, EC 2.3.1.16). Catalysed by acetyl-CoA acyltransferase: fadA.
- 3,22-Dioxochol-4-en-24-oyl-CoA <=> 3-Oxopregnene-20-carboxyl-CoA. 3,22-Dioxochol-4-en-24-oyl-CoA + CoA <=> 3-Oxopregnene-20-carboxyl-CoA + Acetyl-CoA (R13471, EC 2.3.1.16). Catalysed by acetyl-CoA acyltransferase: fadA.
- 3-[(3aS,4S,5R,7aS)-5-Hydroxy-7a-methyl-1-oxooctahydro-1H-inden-4-yl]-3-oxopropanoyl-CoA <=> (3aS,4S,5R,7aS)-5-Hydroxy-7a-methyl-1-oxooctahydro-1H-indene-4-carboxyl-CoA + Acetyl-CoA. 3-[(3aS,4S,5R,7aS)-5-Hydroxy-7a-methyl-1-oxooctahydro-1H-inden-4-yl]-3-oxopropanoyl-CoA + CoA <=> (3aS,4S,5R,7aS)-5-Hydroxy-7a-methyl-1-oxooctahydro-1H-indene-4-carboxyl-CoA + Acetyl-CoA (R13479, EC 2.3.1.16). Catalysed by acetyl-CoA acyltransferase: fadA.
- 9-Carboxy-6-methyl-3,7-dioxononanoyl-CoA <=> 7-Carboxy-4-methyl-5-oxoheptanoyl-CoA. 9-Carboxy-6-methyl-3,7-dioxononanoyl-CoA + CoA <=> 7-Carboxy-4-methyl-5-oxoheptanoyl-CoA + Acetyl-CoA (R13483, EC 2.3.1.16). Catalysed by acetyl-CoA acyltransferase: fadA.

Other genes on the map:
- ACFIOZ_21290: 3-keto-5-aminohexanoate cleavage protein [K27848; EC 2.3.1.318]

Name of this pathway: Microbial metabolism in diverse environments - Vreelandella sp. F11
KEGG pathway vre01120

Modules complete in this genome:
- Ectoine biosynthesis, aspartate => ectoine (M00033)
- Pentose phosphate pathway, non-oxidative phase, fructose-6P => ribose-5P (M00007)
- Entner-Doudoroff pathway, glucose-6P => glyceraldehyde-3P + pyruvate (M00008)
- Dissimilatory nitrate reduction, nitrate => ammonia (M00530)
- Benzoate degradation, benzoate => catechol / methylbenzoate => methylcatechol (M00551)
- Nicotinate degradation, nicotinate => fumarate (M00622)
- Catechol ortho-cleavage, catechol => 3-oxoadipate (M00568)
- Phosphate acetyltransferase-acetate kinase pathway, acetyl-CoA => acetate (M00579)
- Ectoine degradation, ectoine => aspartate (M00919)
- Methylcitrate cycle (M00982)
